D-glucuronate degradation II in Phenylobacterium zucineum
Subsystem of Phenylobacterium-zucineum (paromita98/RECONSTRUCTION-OF-GENOME-SCALE-METABOLIC-MODEL), a genome-scale metabolic model of Phenylobacterium zucineum. It holds 6 reactions and 5 genes.

reaction | equation | compartment | EC | gene rule | PMID
D-galacturonate:NAD+ 1-oxidoreductase | H2O + NAD + D-Galacturonate <-> 2 H+ + NADH + D-Mucic acid | cytosol | 1.1.1.203, 1.2.1.35 | - | -
D-galacturonate:NAD+ 1-oxidoreductase | H2O + NAD + galacturonate <-> 2 H+ + NADH + D-Mucic acid | cytosol | 1.1.1.203, 1.2.1.35 | - | -
5-Dehydro-4-deoxy-D-glucarate hydro-lyase (decarboxylating) | H+ + 5-Dehydro-4-deoxy-D-glucarate -> CO2 + H2O + 2,5-Dioxopentanoate | cytosol | 4.2.1.41 | - | -
2,5-dioxopentanoate:NADP+ 5-oxidoreductase | H2O + NADP + 2,5-Dioxopentanoate <-> 2 H+ + 2-Oxoglutarate + NADPH | cytosol | 1.2.1.3, 1.1.1.70 | NC_011144_1_1133377_1131989 or NC_011144_1_1842043_1843404 or NC_011144_1_2233759_2232326 or NC_011144_1_2827533_2826115 or NC_011144_1_3263137_3261725 | -
D-glucuronate:NAD+ 1-oxidoreductase | H2O + NAD + Glucuronate <-> 2 H+ + NADH + Glucarate | cytosol | 1.1.1.203, 1.2.1.35 | - | -
D-glucuronate:NAD+ 1-oxidoreductase | H2O + NAD + beta-D-Glucuronic acid <-> 2 H+ + NADH + Glucarate | cytosol | 1.1.1.203, 1.2.1.35 | - | -

Genes: NC_011144_1_1133377_1131989, NC_011144_1_1842043_1843404, NC_011144_1_2233759_2232326, NC_011144_1_2827533_2826115, NC_011144_1_3263137_3261725